# Microbial metabolism in diverse environments - Clostridium botulinum B1 Okra
KEGG pathway cbb01120
Organism: Clostridium botulinum B1 Okra (Prokaryotes > Bacteria > Clostridia > Clostridium)
The steps and any description are KEGG's general ones. This genome's genes are matched to them by orthology.
Class: Pathway map

[Pentose phosphate pathway, non-oxidative phase, fructose-6P => ribose-5P (module M00007, complete in this genome)]
Step 1: D-Fructose 6-phosphate + D-Glyceraldehyde 3-phosphate <=> D-Erythrose 4-phosphate + D-Xylulose 5-phosphate (R01067, EC 2.2.1.1). Catalysed by transketolase: CLD_1113, CLD_1114.
Step 2: D-Erythrose 4-phosphate + D-Fructose 6-phosphate <=> Sedoheptulose 7-phosphate + D-Glyceraldehyde 3-phosphate. Sedoheptulose 7-phosphate + D-Glyceraldehyde 3-phosphate <=> D-Erythrose 4-phosphate + D-Fructose 6-phosphate (R08575, EC 2.2.1.2). Catalysed by transaldolase: CLD_2482, CLD_3275.
Step 3: Sedoheptulose 7-phosphate + D-Glyceraldehyde 3-phosphate <=> D-Ribose 5-phosphate + D-Xylulose 5-phosphate (R01641, EC 2.2.1.1). Catalysed by transketolase: CLD_1113, CLD_1114.
Step 4: D-Xylulose 5-phosphate <=> D-Ribulose 5-phosphate. D-Ribulose 5-phosphate <=> D-Xylulose 5-phosphate (R01529, EC 5.1.3.1). Catalysed by ribulose-phosphate 3-epimerase: rpe (CLD_2135).
Step 5: D-Ribulose 5-phosphate <=> D-Ribose 5-phosphate. D-Ribose 5-phosphate <=> D-Ribulose 5-phosphate (R01056, EC 5.3.1.6). Catalysed by ribose 5-phosphate isomerase B: rpiB (CLD_0642).

[Phosphate acetyltransferase-acetate kinase pathway, acetyl-CoA => acetate (module M00579, complete in this genome)]
Step 1: Acetyl-CoA <=> Acetyl phosphate. Acetyl-CoA + Orthophosphate <=> CoA + Acetyl phosphate (R00230, EC 2.3.1.8). Catalysed by phosphate acetyltransferase: pta (CLD_2180); putative phosphotransacetylase: CLD_2534.
Step 2: Acetyl phosphate <=> Acetate. ATP + Acetate <=> ADP + Acetyl phosphate (R00315, EC 2.7.2.1). Catalysed by acetate kinase: ackA (CLD_2181).

[Reductive pentose phosphate cycle (Calvin cycle) (module M00165, partly present)]
Step 1: CO2 + D-Ribulose 1,5-bisphosphate <=> 3-Phospho-D-glycerate. Reaction R00024. No gene is listed for this step.
Step 2: 3-Phospho-D-glycerate <=> 3-Phospho-D-glyceroyl phosphate. ATP + 3-Phospho-D-glycerate <=> ADP + 3-Phospho-D-glyceroyl phosphate (R01512, EC 2.7.2.3). Catalysed by phosphoglycerate kinase: pgk (CLD_0548).
Step 3: 3-Phospho-D-glyceroyl phosphate <=> D-Glyceraldehyde 3-phosphate. D-Glyceraldehyde 3-phosphate + Orthophosphate + NAD+ <=> 3-Phospho-D-glyceroyl phosphate + NADH + H+ (R01061, EC 1.2.1.12, 1.2.1.59). Catalysed by glyceraldehyde 3-phosphate dehydrogenase (phosphorylating): gap (CLD_0549); glyceraldehyde-3-phosphate dehydrogenase (NAD(P)+) (phosphorylating): gap (CLD_3465). Alternatively: D-Glyceraldehyde 3-phosphate + Orthophosphate + NADP+ <=> 3-Phospho-D-glyceroyl phosphate + NADPH + H+ (R01063, EC 1.2.1.59). Catalysed by glyceraldehyde-3-phosphate dehydrogenase (NAD(P)+) (phosphorylating): gap.
Step 4: D-Glyceraldehyde 3-phosphate <=> Glycerone phosphate (R01015, EC 5.3.1.1). Catalysed by triosephosphate isomerase (TIM): tpiA (CLD_0547).
Step 5: D-Glyceraldehyde 3-phosphate + Glycerone phosphate <=> D-Fructose 1,6-bisphosphate. D-Fructose 1,6-bisphosphate <=> Glycerone phosphate + D-Glyceraldehyde 3-phosphate (R01068, EC 4.1.2.13). Catalysed by fructose-bisphosphate aldolase, class II: fba (CLD_0586).
Step 6: D-Fructose 1,6-bisphosphate <=> D-Fructose 6-phosphate. D-Fructose 1,6-bisphosphate + H2O <=> D-Fructose 6-phosphate + Orthophosphate (R00762, EC 3.1.3.11). Catalysed by fructose-1,6-bisphosphatase II: glpX (CLD_1949); fructose-1,6-bisphosphatase III: CLD_0233.
Step 7: D-Fructose 6-phosphate + D-Glyceraldehyde 3-phosphate <=> D-Erythrose 4-phosphate + D-Xylulose 5-phosphate. Reaction R01067 (CLD_1113, CLD_1114), as in step 1 of module M00007.
Step 8: D-Erythrose 4-phosphate + Glycerone phosphate <=> Sedoheptulose 1,7-bisphosphate. Sedoheptulose 1,7-bisphosphate <=> Glycerone phosphate + D-Erythrose 4-phosphate (R01829, EC 4.1.2.13). Catalysed by fructose-bisphosphate aldolase, class II: fba.
Step 9: From the product of step 7: D-Erythrose 4-phosphate + D-Fructose 6-phosphate <=> Sedoheptulose 7-phosphate + D-Glyceraldehyde 3-phosphate. Reaction R08575 (CLD_2482, CLD_3275), as in step 2 of module M00007.
Step 10: From the product of step 8: Sedoheptulose 1,7-bisphosphate <=> Sedoheptulose 7-phosphate. Reaction R01845. No gene is listed for this step.
Step 11: Sedoheptulose 7-phosphate + D-Glyceraldehyde 3-phosphate <=> D-Ribose 5-phosphate + D-Xylulose 5-phosphate. Reaction R01641 (CLD_1113, CLD_1114), as in step 3 of module M00007.
Step 12: D-Ribose 5-phosphate <=> D-Ribulose 5-phosphate. Reaction R01056 (rpiB), as in step 5 of module M00007.
Step 13: From the product of step 11: D-Xylulose 5-phosphate <=> D-Ribulose 5-phosphate. Reaction R01529 (rpe), as in step 4 of module M00007.
Step 14: D-Ribulose 5-phosphate <=> D-Ribulose 1,5-bisphosphate. Reaction R01523. No gene is listed for this step.

[Pentose phosphate pathway (Pentose phosphate cycle) (module M00004, partly present)]
Step 1: beta-D-Glucose 6-phosphate <=> D-Glucono-1,5-lactone 6-phosphate. Reaction R02736 or R10907. No gene is listed for this step.
Step 2: D-Glucono-1,5-lactone 6-phosphate <=> 6-Phospho-D-gluconate. D-Glucono-1,5-lactone 6-phosphate + H2O <=> 6-Phospho-D-gluconate (R02035, EC 3.1.1.31). Catalysed by 6-phosphogluconolactonase: CLD_0114.
Step 3: 6-Phospho-D-gluconate <=> D-Ribulose 5-phosphate. Reaction R01528 or R10221. No gene is listed for this step.
Step 4: D-Ribulose 5-phosphate <=> D-Xylulose 5-phosphate. Reaction R01529 (rpe), as in step 4 of module M00007.
Step 5: From the product of step 3: D-Ribulose 5-phosphate <=> D-Ribose 5-phosphate. Reaction R01056 (rpiB), as in step 5 of module M00007.
Step 6: D-Ribose 5-phosphate + D-Xylulose 5-phosphate <=> Sedoheptulose 7-phosphate + D-Glyceraldehyde 3-phosphate. Reaction R01641 (CLD_1113, CLD_1114), as in step 3 of module M00007.
Step 7: Sedoheptulose 7-phosphate + D-Glyceraldehyde 3-phosphate <=> D-Erythrose 4-phosphate + D-Fructose 6-phosphate. Reaction R08575 (CLD_2482, CLD_3275), as in step 2 of module M00007.
Step 8: D-Erythrose 4-phosphate + D-Xylulose 5-phosphate <=> D-Fructose 6-phosphate + D-Glyceraldehyde 3-phosphate. Reaction R01067 (CLD_1113, CLD_1114), as in step 1 of module M00007.
Step 9: D-Fructose 6-phosphate <=> alpha-D-Glucose 6-phosphate. alpha-D-Glucose 6-phosphate <=> D-Fructose 6-phosphate (R13199, EC 5.3.1.9). Catalysed by glucose-6-phosphate isomerase: pgi (CLD_1244).
Step 10: alpha-D-Glucose 6-phosphate <=> beta-D-Glucose 6-phosphate (R02739, EC 5.3.1.9). Catalysed by glucose-6-phosphate isomerase: pgi.

[Reductive citrate cycle (Arnon-Buchanan cycle) (module M00173, partly present)]
Step 1: Acetyl-CoA <=> Pyruvate. 2 Reduced ferredoxin + Acetyl-CoA + CO2 + 2 H+ <=> 2 Oxidized ferredoxin + Pyruvate + CoA (R01196, EC 1.2.7.1, 1.2.7.11). Catalysed by 2-oxoglutarate/2-oxoacid ferredoxin oxidoreductase subunit alpha: CLD_1083; 2-oxoglutarate/2-oxoacid ferredoxin oxidoreductase subunit beta: CLD_1084; pyruvate-ferredoxin/flavodoxin oxidoreductase: CLD_1814, CLD_3375. Alternatively: Pyruvate + CoA + Oxidized flavodoxin <=> Acetyl-CoA + CO2 + Reduced flavodoxin (R10866, EC 1.2.8.1). Catalysed by pyruvate-ferredoxin/flavodoxin oxidoreductase: CLD_1814, CLD_3375.
Step 2: Pyruvate <=> Phosphoenolpyruvate. ATP + Pyruvate + Orthophosphate <=> AMP + Phosphoenolpyruvate + Diphosphate (R00206, EC 2.7.9.1). Catalysed by pyruvate, orthophosphate dikinase: ppdK (CLD_1604).
Step 3: Phosphoenolpyruvate <=> Oxaloacetate. Reaction R00345. No gene is listed for this step.
- Alternative to steps 2-3: Pyruvate <=> Oxaloacetate. ATP + Pyruvate + HCO3- <=> ADP + Orthophosphate + Oxaloacetate (R00344, EC 6.4.1.1). Catalysed by pyruvate carboxylase: pyc (CLD_1211).
Step 4: Oxaloacetate <=> (S)-Malate. Reaction R00342. No gene is listed for this step.
Step 5: (S)-Malate <=> Fumarate. (S)-Malate <=> Fumarate + H2O (R01082, EC 4.2.1.2). Catalysed by fumarate hydratase subunit alpha: CLD_1063; fumarate hydratase subunit beta: CLD_1064.
Step 6: Fumarate <=> Succinate. Reaction R02164 or R00402. No gene is listed for this step.
Step 7: Succinate <=> Succinyl-CoA. Reaction R00405. No gene is listed for this step.
Step 8: Succinyl-CoA <=> 2-Oxoglutarate. 2 Reduced ferredoxin + Succinyl-CoA + CO2 + 2 H+ <=> 2 Oxidized ferredoxin + 2-Oxoglutarate + CoA (R01197, EC 1.2.7.11, 1.2.7.3). Catalysed by 2-oxoglutarate/2-oxoacid ferredoxin oxidoreductase subunit alpha: CLD_1083; 2-oxoglutarate/2-oxoacid ferredoxin oxidoreductase subunit beta: CLD_1084; 2-oxoglutarate ferredoxin oxidoreductase subunit delta: CLD_1082; 2-oxoglutarate ferredoxin oxidoreductase subunit gamma: CLD_1085.
Step 9: 2-Oxoglutarate <=> Isocitrate. Reaction R00267. No gene is listed for this step.
Step 10: Isocitrate <=> cis-Aconitate. Isocitrate <=> cis-Aconitate + H2O (R01900, EC 4.2.1.3). Catalysed by aconitate hydratase A / 2-methylisocitrate dehydratase: CLD_0325.
Step 11: cis-Aconitate <=> Citrate. Citrate <=> cis-Aconitate + H2O (R01325, EC 4.2.1.3). Catalysed by aconitate hydratase A / 2-methylisocitrate dehydratase: CLD_0325.
Step 12: Citrate <=> (3S)-Citryl-CoA. Reaction R01322. No gene is listed for this step.
Step 13: (3S)-Citryl-CoA <=> Oxaloacetate + Acetyl-CoA. Reaction R00354. No gene is listed for this step.

[Reductive acetyl-CoA pathway (Wood-Ljungdahl pathway) (module M00377, partly present)]
Step 1: CO2 <=> CO. CO + H2O + 2 Oxidized ferredoxin <=> CO2 + 2 Reduced ferredoxin + 2 H+ (R07157, EC 1.2.7.4). Catalysed by anaerobic carbon-monoxide dehydrogenase iron sulfur subunit: CLD_3225; anaerobic carbon-monoxide dehydrogenase catalytic subunit: CLD_2358, CLD_3226.
Step 2: From the substrate of step 1: CO2 <=> Formate. Reaction R00134 or R12754. No gene is listed for this step.
Step 3: Formate + Tetrahydrofolate <=> 10-Formyltetrahydrofolate. Tetrahydrofolate + Formate + ATP <=> ADP + Orthophosphate + 10-Formyltetrahydrofolate (R00943, EC 6.3.4.3). Catalysed by formate--tetrahydrofolate ligase: fhs (CLD_0967).
Step 4: 10-Formyltetrahydrofolate <=> 5,10-Methenyltetrahydrofolate. 5,10-Methenyltetrahydrofolate + H2O <=> 10-Formyltetrahydrofolate + H+ (R01655, EC 3.5.4.9). Catalysed by methylenetetrahydrofolate dehydrogenase (NADP+) / methenyltetrahydrofolate cyclohydrolase: folD (CLD_3397).
Step 5: 5,10-Methenyltetrahydrofolate <=> 5,10-Methylenetetrahydrofolate. 5,10-Methylenetetrahydrofolate + NADP+ <=> 5,10-Methenyltetrahydrofolate + NADPH (R01220, EC 1.5.1.5). Catalysed by methylenetetrahydrofolate dehydrogenase (NADP+) / methenyltetrahydrofolate cyclohydrolase: folD.
Step 6: 5,10-Methylenetetrahydrofolate <=> 5-Methyltetrahydrofolate. 5-Methyltetrahydrofolate + NAD+ <=> 5,10-Methylenetetrahydrofolate + NADH + H+ (R07168, EC 1.5.1.54). Catalysed by methylenetetrahydrofolate reductase (NADH): metF (CLD_2935).
Step 7: CO + 5-Methyltetrahydrofolate <=> Tetrahydrofolate + Acetyl-CoA. Reaction R02289 then R08433 or R10243. No gene is listed for this step.

[Semi-phosphorylative Entner-Doudoroff pathway, gluconate => glycerate-3P (module M00308, partly present)]
Step 1: D-Gluconic acid <=> 2-Dehydro-3-deoxy-D-gluconate. Reaction R01538. No gene is listed for this step.
Step 2: 2-Dehydro-3-deoxy-D-gluconate <=> 2-Dehydro-3-deoxy-6-phospho-D-gluconate. ATP + 2-Dehydro-3-deoxy-D-gluconate <=> ADP + 2-Dehydro-3-deoxy-6-phospho-D-gluconate (R01541, EC 2.7.1.45). Catalysed by 2-dehydro-3-deoxygluconokinase: CLD_0457.
Step 3: 2-Dehydro-3-deoxy-6-phospho-D-gluconate <=> D-Glyceraldehyde 3-phosphate + Pyruvate (R05605, EC 4.1.2.14). Catalysed by 2-dehydro-3-deoxyphosphogluconate aldolase / (4S)-4-hydroxy-2-oxoglutarate aldolase: eda (CLD_0458).
Step 4: D-Glyceraldehyde 3-phosphate <=> 3-Phospho-D-glyceroyl phosphate. Reaction R01061 (gap), as in step 3 of module M00165. Alternatively: Reaction R01063 (gap), as in step 3 of module M00165.
Step 5: 3-Phospho-D-glyceroyl phosphate <=> 3-Phospho-D-glycerate. Reaction R01512 (pgk), as in step 2 of module M00165.

[Further reactions]
- Acetyl-CoA <=> Malonyl-CoA. ATP + Acetyl-CoA + HCO3- <=> ADP + Orthophosphate + Malonyl-CoA (R00742, EC 6.4.1.2). Catalysed by acetyl-CoA carboxylase, biotin carboxylase subunit: accC (CLD_0890); acetyl-CoA carboxylase carboxyl transferase subunit alpha: accA (CLD_0892); acetyl-CoA carboxylase carboxyl transferase subunit beta: accD (CLD_0891); acetyl-CoA carboxylase biotin carboxyl carrier protein: accB (CLD_0888).
- Acetoacetyl-CoA <=> Acetyl-CoA. 2 Acetyl-CoA <=> CoA + Acetoacetyl-CoA (R00238, EC 2.3.1.9). Catalysed by acetyl-CoA C-acetyltransferase: CLD_1331.
- Acetaldehyde <=> Acetyl-CoA. Acetaldehyde + CoA + NAD+ <=> Acetyl-CoA + NADH + H+ (R00228, EC 1.2.1.10). Catalysed by acetaldehyde dehydrogenase (acetylating): eutE (CLD_2533); acetaldehyde dehydrogenase / alcohol dehydrogenase: adhE (CLD_0407).
- Oxaloacetate + Acetyl-CoA <=> Citrate. Citrate + CoA <=> Acetyl-CoA + H2O + Oxaloacetate (R00351, EC 2.3.3.3). Catalysed by citrate (Re)-synthase: CLD_0326.
- 2-Oxoglutarate <=> L-Glutamate. L-Glutamate + NADP+ + H2O <=> 2-Oxoglutarate + Ammonia + NADPH + H+ (R00248, EC 1.4.1.13). Catalysed by glutamate synthase (NADPH) small chain: gltA (CLD_1219), gltA (CLD_2910).
- Glycine <=> L-Serine. 5,10-Methylenetetrahydrofolate + Glycine + H2O <=> Tetrahydrofolate + L-Serine (R00945, EC 2.1.2.1). Catalysed by glycine hydroxymethyltransferase: glyA (CLD_1970).
- D-Glycerate <=> 2-Phospho-D-glycerate. D-Glycerate + ATP <=> 2-Phospho-D-glycerate + ADP (R08572, EC 2.7.1.165). Catalysed by glycerate 2-kinase: glxK (CLD_2341).
- 2-Phospho-D-glycerate <=> Phosphoenolpyruvate. 2-Phospho-D-glycerate <=> Phosphoenolpyruvate + H2O (R00658, EC 4.2.1.11). Catalysed by enolase 1/2/3: eno (CLD_0545).
- (3S)-3-Hydroxyadipyl-CoA <=> 3-Oxoadipyl-CoA. (3S)-3-Hydroxyadipyl-CoA + NAD+ <=> 3-Oxoadipyl-CoA + NADH + H+ (R06941, EC 1.1.1.157). Catalysed by 3-hydroxybutyryl-CoA dehydrogenase: hbd (CLD_1330).
- CO2 <=> Formylmethanofuran. Formylmethanofuran + 2 Oxidized ferredoxin + H2O <=> Methanofuran + 2 Reduced ferredoxin + CO2 + 2 H+ (R03015, EC 1.2.7.12). Catalysed by formylmethanofuran dehydrogenase subunit E: CLD_2887.
- (2R)-O-Phospho-3-sulfolactate <=> (2R)-3-Sulfolactate. (2R)-O-Phospho-3-sulfolactate + H2O <=> (2R)-3-Sulfolactate + Orthophosphate (R05789, EC 3.1.3.71). Catalysed by 2-phosphosulfolactate phosphatase: CLD_0930.
- D-Glyceraldehyde <=> D-Glycerate. D-Glyceraldehyde + H2O + Oxidized ferredoxin <=> D-Glycerate + H+ + Reduced ferredoxin (R08571, EC 1.2.7.5). Catalysed by aldehyde:ferredoxin oxidoreductase: aor (CLD_2688).
- L-Aspartate <=> 4-Phospho-L-aspartate. ATP + L-Aspartate <=> ADP + 4-Phospho-L-aspartate (R00480, EC 2.7.2.4). Catalysed by aspartate kinase: lysC (CLD_1184), dapG (CLD_2231), CLD_2915.
- 4-Phospho-L-aspartate <=> L-Aspartate 4-semialdehyde. L-Aspartate 4-semialdehyde + Orthophosphate + NADP+ <=> 4-Phospho-L-aspartate + NADPH + H+ (R02291, EC 1.2.1.11). Catalysed by aspartate-semialdehyde dehydrogenase: asd (CLD_1384).
- Ascorbate <=> L-Ascorbate 6-phosphate. Protein N(pi)-phospho-L-histidine + Ascorbate <=> Protein histidine + L-Ascorbate 6-phosphate (R07671, EC 2.7.1.194). Catalysed by ascorbate PTS system EIIA or EIIAB component: CLD_2483; ascorbate PTS system EIIB component: CLD_2484; ascorbate PTS system EIIC component: CLD_2485.
- Dimethylamine <=> 2-(Methylthio)ethanesulfonate. Dimethylamine + Coenzyme M <=> 2-(Methylthio)ethanesulfonate + Methylamine (R09999, EC 2.1.1.247, 2.1.1.249). Catalysed by dimethylamine corrinoid protein: mtbC (CLD_3057).
- D-Fructose 6-phosphate <=> D-Fructose 1,6-bisphosphate. ATP + D-Fructose 6-phosphate <=> ADP + D-Fructose 1,6-bisphosphate (R00756, EC 2.7.1.11). Catalysed by 6-phosphofructokinase 1: pfkA (CLD_1135).
- Sulfite <=> Hydrogen sulfide. Hydrogen sulfide + 3 NADP+ + 3 H2O <=> Sulfite + 3 NADPH + 3 H+ (R00858, EC 1.8.1.2). Catalysed by anaerobic sulfite reductase subunit C: arsC (CLD_3601); anaerobic sulfite reductase subunit A: asrA (CLD_3603); anaerobic sulfite reductase subunit B: asrB (CLD_3602).
- (Z)-But-2-ene-1,2,3-tricarboxylate <=> (2S,3R)-3-Hydroxybutane-1,2,3-tricarboxylate. (2S,3R)-3-Hydroxybutane-1,2,3-tricarboxylate <=> (Z)-But-2-ene-1,2,3-tricarboxylate + H2O (R04425, EC 4.2.1.99). Catalysed by aconitate hydratase A / 2-methylisocitrate dehydratase: CLD_0325.
- Acetaldehyde <=> Acetate. Acetaldehyde + NAD+ + H2O <=> Acetate + NADH + H+ (R00710, EC 1.2.1.3). Catalysed by aldehyde dehydrogenase (NAD+): CLD_3461.
- Acetylene <=> Ethylene. Acetylene + Reduced ferredoxin + 2 H+ + ATP + H2O <=> Ethylene + Oxidized ferredoxin + ADP + Orthophosphate (R05496, EC 1.18.6.1). Catalysed by nitrogenase iron protein NifH: nifH (CLD_0076).
- Pyruvate <=> Phosphoenolpyruvate. ATP + Pyruvate <=> ADP + Phosphoenolpyruvate (R00200, EC 2.7.1.40). Catalysed by pyruvate kinase: pykA (CLD_1136).
- Pyruvate <=> Acetyl-CoA. Pyruvate + CoA + NAD+ <=> Acetyl-CoA + CO2 + NADH + H+ (R00209, EC 1.2.1.104). Catalysed by dihydrolipoyl dehydrogenase: CLD_0066, acoL (CLD_2921); pyruvate dehydrogenase E2 component (dihydrolipoyllysine-residue acetyltransferase): acoC (CLD_2922).
- Pyruvate <=> Acetyl-CoA. Acetyl-CoA + Formate <=> CoA + Pyruvate (R00212, EC 2.3.1.54). Catalysed by formate C-acetyltransferase: pfl (CLD_1316).
- (S)-3-Hydroxybutanoyl-CoA <=> Acetoacetyl-CoA. (S)-3-Hydroxybutanoyl-CoA + NADP+ <=> Acetoacetyl-CoA + NADPH + H+ (R01976, EC 1.1.1.157). Catalysed by 3-hydroxybutyryl-CoA dehydrogenase: hbd.
- L-Glutamate <=> L-Glutamine. 2 L-Glutamate + NADP+ <=> L-Glutamine + 2-Oxoglutarate + NADPH + H+ (R00114, EC 1.4.1.13). Catalysed by glutamate synthase (NADPH) small chain: gltA.
- L-Glutamate <=> 2-Oxoglutarate. L-Glutamate + NAD+ + H2O <=> 2-Oxoglutarate + Ammonia + NADH + H+ (R00243, EC 1.4.1.2). Catalysed by glutamate dehydrogenase: gluD (CLD_2829).
- 2-Oxoglutarate <=> Succinyl-CoA. 2-Oxoglutarate + CoA + NAD+ <=> Succinyl-CoA + CO2 + NADH + H+ (R08549, EC 1.2.1.105). Catalysed by dihydrolipoyl dehydrogenase: CLD_0066, acoL.
- L-Glutamate <=> 4-Aminobutanoate. L-Glutamate <=> 4-Aminobutanoate + CO2 (R00261, EC 4.1.1.15). Catalysed by glutamate decarboxylase: CLD_2710.
- L-Glutamate <=> L-Glutamyl-tRNA(Glu). tRNA(Glu) + L-Glutamate + ATP <=> L-Glutamyl-tRNA(Glu) + Diphosphate + AMP (R05578, EC 6.1.1.17, 6.1.1.24). Catalysed by glutamyl-tRNA synthetase: gltX (CLD_3466).
- 5-Aminolevulinate <=> Porphobilinogen. 2 5-Aminolevulinate <=> Porphobilinogen + 2 H2O (R00036, EC 4.2.1.24). Catalysed by porphobilinogen synthase: hemB (CLD_3636).
- Porphobilinogen <=> Hydroxymethylbilane. 4 Porphobilinogen + H2O <=> Hydroxymethylbilane + 4 Ammonia (R00084, EC 2.5.1.61). Catalysed by hydroxymethylbilane synthase: hemC (CLD_3639).
- Hydroxymethylbilane <=> Uroporphyrinogen III. Hydroxymethylbilane <=> Uroporphyrinogen III + H2O (R03165, EC 4.2.1.75). Catalysed by uroporphyrinogen III methyltransferase / synthase: cobA_hemD (CLD_3638).
- Uroporphyrinogen III <=> Precorrin 2. 2 S-Adenosyl-L-methionine + Uroporphyrinogen III <=> 2 S-Adenosyl-L-homocysteine + Precorrin 2 (R03194, EC 2.1.1.107). Catalysed by uroporphyrinogen III methyltransferase / synthase: cobA_hemD.
- Isocitrate <=> 2-Oxoglutarate. Isocitrate + NAD+ <=> 2-Oxoglutarate + CO2 + NADH + H+ (R00709, EC 1.1.1.41). Catalysed by isocitrate dehydrogenase (NAD+): CLD_0324.
- 3-Phospho-D-glycerate <=> 3-Phosphonooxypyruvate. 3-Phospho-D-glycerate + NAD+ <=> 3-Phosphonooxypyruvate + NADH + H+ (R01513, EC 1.1.1.95). Catalysed by D-3-phosphoglycerate dehydrogenase / 2-oxoglutarate reductase: CLD_3436.
- D-Glyceraldehyde 3-phosphate <=> 3-Phospho-D-glycerate. D-Glyceraldehyde 3-phosphate + NADP+ + H2O <=> 3-Phospho-D-glycerate + NADPH + H+ (R01058, EC 1.2.1.9). Catalysed by glyceraldehyde-3-phosphate dehydrogenase (NADP+): gapN (CLD_2273), gapN (CLD_3314).
- D-Ribose 5-phosphate <=> 5-Phospho-alpha-D-ribose 1-diphosphate. ATP + D-Ribose 5-phosphate <=> AMP + 5-Phospho-alpha-D-ribose 1-diphosphate (R01049, EC 2.7.6.1). Catalysed by ribose-phosphate pyrophosphokinase: prsA (CLD_0939).
- L-Serine <=> O-Acetyl-L-serine. L-Serine + Acetyl-CoA <=> O-Acetyl-L-serine + CoA (R00586, EC 2.3.1.30). Catalysed by serine O-acetyltransferase: cysE (CLD_0569).
- Hydrogen sulfide + O-Acetyl-L-serine <=> Acetate + L-Cysteine. O-Acetyl-L-serine + Hydrogen sulfide <=> L-Cysteine + Acetate (R00897, EC 2.5.1.47). Catalysed by cysteine synthase: CLD_0028, cysK (CLD_0570), cysK (CLD_3390).
- L-Serine <=> 5,10-Methylenetetrahydromethanopterin. L-Serine + 5,6,7,8-Tetrahydromethanopterin <=> 5,10-Methylenetetrahydromethanopterin + Glycine + H2O (R09099, EC 2.1.2.1). Catalysed by glycine hydroxymethyltransferase: glyA.
- 2-Phospho-D-glycerate <=> 3-Phospho-D-glycerate (R01518, EC 5.4.2.12). Catalysed by 2,3-bisphosphoglycerate-independent phosphoglycerate mutase: gpmI (CLD_0546).
- alpha-D-Glucose 6-phosphate <=> beta-D-Fructose 6-phosphate (R02740, EC 5.3.1.9). Catalysed by glucose-6-phosphate isomerase: pgi.
- Formylmethanofuran <=> Formate. Formylmethanofuran + H2O <=> Formate + Methanofuran (R08060, EC 1.2.7.12). Catalysed by formylmethanofuran dehydrogenase subunit E: CLD_2887.
- L-Aspartate 4-semialdehyde <=> (2S,4S)-4-Hydroxy-2,3,4,5-tetrahydrodipicolinate. L-Aspartate 4-semialdehyde + Pyruvate <=> (2S,4S)-4-Hydroxy-2,3,4,5-tetrahydrodipicolinate + H2O (R10147, EC 4.3.3.7). Catalysed by 4-hydroxy-tetrahydrodipicolinate synthase: dapA (CLD_1383).
- Xanthine <=> Urate. Xanthine + NAD+ + H2O <=> Urate + NADH + H+ (R02103, EC 1.17.1.4). Catalysed by xanthine dehydrogenase molybdenum-binding subunit: CLD_3283; xanthine dehydrogenase FAD-binding subunit: CLD_3282; xanthine dehydrogenase iron-sulfur-binding subunit: CLD_3281.
- Ammonia <=> L-Glutamine. ATP + L-Glutamate + Ammonia <=> ADP + Orthophosphate + L-Glutamine (R00253, EC 6.3.1.2). Catalysed by glutamine synthetase: CLD_0920.
- 3'-Phosphoadenylyl sulfate <=> Adenylyl sulfate. 3'-Phosphoadenylyl sulfate + H2O <=> Adenylyl sulfate + Orthophosphate (R00508, EC 3.1.3.7). Catalysed by bifunctional oligoribonuclease and PAP phosphatase NrnA: CLD_2224.
- Hydrogen sulfide <=> Sulfite. Sulfite + 3 NADH + 3 H+ <=> Hydrogen sulfide + 3 NAD+ + 3 H2O (R10146). Catalysed by anaerobic sulfite reductase subunit C: arsC; anaerobic sulfite reductase subunit A: asrA; anaerobic sulfite reductase subunit B: asrB.
- Nitrogen <=> Ammonia. 16 ATP + Nitrogen + 8 Reduced ferredoxin + 8 H+ + 16 H2O <=> 16 Orthophosphate + 16 ADP + 8 Oxidized ferredoxin + 2 Ammonia + Hydrogen (R05185, EC 1.18.6.1). Catalysed by nitrogenase iron protein NifH: nifH.
- Thiosulfate <=> Sulfite. Thiosulfate + Cyanide ion <=> Sulfite + Thiocyanate (R01931, EC 2.8.1.1). Catalysed by thiosulfate/3-mercaptopyruvate sulfurtransferase: CLD_3768.
- Carbamoyl phosphate <=> Ammonia + CO2. ATP + Ammonia + HCO3- <=> ADP + Carbamoyl phosphate + H2O (R00150, EC 2.7.2.2). Catalysed by carbamate kinase: arcC (CLD_1971).
- D-Glucose 1-phosphate <=> UDP-glucose. UTP + D-Glucose 1-phosphate <=> Diphosphate + UDP-glucose (R00289, EC 2.7.7.9). Catalysed by UTP--glucose-1-phosphate uridylyltransferase: galU (CLD_1427).
- (R)-Lactate <=> Pyruvate. (R)-Lactate + NAD+ <=> Pyruvate + NADH + H+ (R00704, EC 1.1.1.28). Catalysed by D-lactate dehydrogenase: ldhA (CLD_1240).
- Ethanol <=> Acetaldehyde. Ethanol + NAD+ <=> Acetaldehyde + NADH + H+ (R00754, EC 1.1.1.1). Catalysed by acetaldehyde dehydrogenase / alcohol dehydrogenase: adhE.
- D-Fructose 1-phosphate <=> Glycerone phosphate. D-Fructose 1-phosphate <=> Glycerone phosphate + D-Glyceraldehyde (R02568, EC 4.1.2.13). Catalysed by fructose-bisphosphate aldolase, class II: fba.
- beta-D-Glucose <=> beta-D-Glucose 6-phosphate. ATP + beta-D-Glucose <=> ADP + beta-D-Glucose 6-phosphate (R01600, EC 2.7.1.2). Catalysed by glucokinase: CLD_2951.
- alpha-D-Glucose <=> alpha-D-Glucose 6-phosphate. ATP + alpha-D-Glucose <=> ADP + alpha-D-Glucose 6-phosphate (R01786, EC 2.7.1.2). Catalysed by glucokinase: CLD_2951.
- D-Glucose 1-phosphate <=> alpha-D-Glucose 6-phosphate (R00959, EC 5.4.2.2). Catalysed by phosphoglucomutase: CLD_0855, CLD_1425.
- Butanal <=> Butanoyl-CoA. Butanal + CoA + NAD+ <=> Butanoyl-CoA + NADH + H+ (R01172, EC 1.2.1.10). Catalysed by acetaldehyde dehydrogenase (acetylating): eutE; acetaldehyde dehydrogenase / alcohol dehydrogenase: adhE.
- Butanoyl-CoA <=> Crotonoyl-CoA. Butanoyl-CoA + FAD <=> FADH2 + Crotonoyl-CoA (R01175, EC 1.3.8.1). Catalysed by butyryl-CoA dehydrogenase: bcd (CLD_1332).
- L-Homoserine <=> O-Phospho-L-homoserine. ATP + L-Homoserine <=> ADP + O-Phospho-L-homoserine (R01771, EC 2.7.1.39). Catalysed by homoserine kinase: thrB (CLD_2916).
- O-Phospho-L-homoserine <=> L-Threonine. O-Phospho-L-homoserine + H2O <=> L-Threonine + Orthophosphate (R01466, EC 4.2.3.1). Catalysed by threonine synthase: thrC (CLD_2917).
- L-Threonine <=> Glycine. L-Threonine <=> Glycine + Acetaldehyde (R00751, EC 4.1.2.48). Catalysed by threonine aldolase: CLD_2342.
- L-Homoserine <=> L-Aspartate 4-semialdehyde. L-Homoserine + NAD+ <=> L-Aspartate 4-semialdehyde + NADH + H+ (R01773, EC 1.1.1.3). Catalysed by homoserine dehydrogenase: CLD_2762, hom (CLD_2914).
- L-Homoserine <=> L-Aspartate 4-semialdehyde. L-Homoserine + NADP+ <=> L-Aspartate 4-semialdehyde + NADPH + H+ (R01775, EC 1.1.1.3). Catalysed by homoserine dehydrogenase: CLD_2762, hom.
- L-Homoserine <=> O-Succinyl-L-homoserine. Succinyl-CoA + L-Homoserine <=> CoA + O-Succinyl-L-homoserine (R01777, EC 2.3.1.46). Catalysed by homoserine O-succinyltransferase/O-acetyltransferase: metA (CLD_2763).
- (S)-Lactate <=> Pyruvate. (S)-Lactate + NAD+ <=> Pyruvate + NADH + H+ (R00703, EC 1.1.1.27). Catalysed by L-lactate dehydrogenase: ldh (CLD_3035).
- N-Succinyl-LL-2,6-diaminoheptanedioate <=> LL-2,6-Diaminoheptanedioate. N-Succinyl-LL-2,6-diaminoheptanedioate + H2O <=> Succinate + LL-2,6-Diaminoheptanedioate (R02734, EC 3.5.1.18). Catalysed by succinyl-diaminopimelate desuccinylase: CLD_1177.
- LL-2,6-Diaminoheptanedioate <=> meso-2,6-Diaminoheptanedioate (R02735, EC 5.1.1.7). Catalysed by diaminopimelate epimerase: dapF (CLD_2715).
- meso-2,6-Diaminoheptanedioate <=> L-Lysine. meso-2,6-Diaminoheptanedioate <=> L-Lysine + CO2 (R00451, EC 4.1.1.20). Catalysed by diaminopimelate decarboxylase: lysA (CLD_1185).
- L-Fuculose 1-phosphate <=> (S)-Lactaldehyde + Glycerone phosphate. L-Fuculose 1-phosphate <=> Glycerone phosphate + (S)-Lactaldehyde (R02262, EC 4.1.2.17). Catalysed by L-fuculose-phosphate aldolase: araD (CLD_3298).
- D-Fructose <=> D-Fructose 1-phosphate. Protein N(pi)-phospho-L-histidine + D-Fructose <=> Protein histidine + D-Fructose 1-phosphate (R03232, EC 2.7.1.202). Catalysed by fructose PTS system EIIBC or EIIC component: CLD_2633.
- Butanal <=> 1-Butanol. Butanal + NADH + H+ <=> 1-Butanol + NAD+ (R03544, EC 1.1.1.-). Catalysed by butanol dehydrogenase: bdhA (CLD_3130).
- Butanal <=> 1-Butanol. Butanal + NADPH + H+ <=> 1-Butanol + NADP+ (R03545, EC 1.1.1.-). Catalysed by butanol dehydrogenase: bdhA.
- D-Allose 6-phosphate <=> D-Allulose 6-phosphate (R09030, EC 5.3.1.6). Catalysed by ribose 5-phosphate isomerase B: rpiB.
- 2,3,4,5-Tetrahydrodipicolinate <=> (2S,4S)-4-Hydroxy-2,3,4,5-tetrahydrodipicolinate. 2,3,4,5-Tetrahydrodipicolinate + NAD+ + H2O <=> (2S,4S)-4-Hydroxy-2,3,4,5-tetrahydrodipicolinate + NADH + H+ (R04198, EC 1.17.1.8). Catalysed by 4-hydroxy-tetrahydrodipicolinate reductase: dapB_2 (CLD_1382), dapB (CLD_3769).
- 2,3,4,5-Tetrahydrodipicolinate <=> (2S,4S)-4-Hydroxy-2,3,4,5-tetrahydrodipicolinate. 2,3,4,5-Tetrahydrodipicolinate + NADP+ + H2O <=> (2S,4S)-4-Hydroxy-2,3,4,5-tetrahydrodipicolinate + NADPH + H+ (R04199, EC 1.17.1.8). Catalysed by 4-hydroxy-tetrahydrodipicolinate reductase: dapB_2, dapB.
- 2,3,4,5-Tetrahydrodipicolinate <=> N-Succinyl-2-L-amino-6-oxoheptanedioate. Succinyl-CoA + 2,3,4,5-Tetrahydrodipicolinate + H2O <=> CoA + N-Succinyl-2-L-amino-6-oxoheptanedioate (R04365, EC 2.3.1.117). Catalysed by 2,3,4,5-tetrahydropyridine-2,6-dicarboxylate N-succinyltransferase: CLD_1380.
- Chloroacetaldehyde <=> Chloroacetic acid. Chloroacetaldehyde + NAD+ + H2O <=> Chloroacetic acid + NADH + H+ (R05286, EC 1.2.1.3). Catalysed by aldehyde dehydrogenase (NAD+): CLD_3461.
- Chloroacetic acid <=> Glycolate. Chloroacetic acid + H2O <=> Glycolate + Hydrochloric acid (R05287, EC 3.8.1.2). Catalysed by 2-haloacid dehalogenase: CLD_3542.
- trans-3-Chloro-2-propene-1-ol <=> trans-3-Chloroallyl aldehyde. trans-3-Chloro-2-propene-1-ol + NAD+ <=> trans-3-Chloroallyl aldehyde + NADH + H+ (R05233, EC 1.1.1.1). Catalysed by acetaldehyde dehydrogenase / alcohol dehydrogenase: adhE.
- trans-3-Chloroallyl aldehyde <=> trans-3-Chloroacrylic acid. trans-3-Chloroallyl aldehyde + H2O <=> trans-3-Chloroacrylic acid + 2 H+ (R05237, EC 1.2.1.3). Catalysed by aldehyde dehydrogenase (NAD+): CLD_3461.
- cis-3-Chloro-2-propene-1-ol <=> cis-3-Chloroallyl aldehyde. cis-3-Chloro-2-propene-1-ol + NAD+ <=> cis-3-Chloroallyl aldehyde + NADH + H+ (R05234, EC 1.1.1.1). Catalysed by acetaldehyde dehydrogenase / alcohol dehydrogenase: adhE.
- cis-3-Chloroallyl aldehyde <=> cis-3-Chloroacrylic acid. cis-3-Chloroallyl aldehyde + H2O <=> cis-3-Chloroacrylic acid + 2 H+ (R05238, EC 1.2.1.3). Catalysed by aldehyde dehydrogenase (NAD+): CLD_3461.
- Phenylpropanoate <=> trans-Cinnamate. Phenylpropanoate + NAD+ <=> trans-Cinnamate + NADH + H+ (R02252, EC 1.3.1.31). Catalysed by 2-enoate reductase: enr (CLD_2412).
- 1-Hydroxymethylnaphthalene <=> 1-Naphthaldehyde. 1-Hydroxymethylnaphthalene + NAD+ <=> 1-Naphthaldehyde + NADH + H+ (R06917, EC 1.1.1.1). Catalysed by acetaldehyde dehydrogenase / alcohol dehydrogenase: adhE.
- (2-Naphthyl)methanol <=> 2-Naphthaldehyde. (2-Naphthyl)methanol + NAD+ <=> 2-Naphthaldehyde + NADH + H+ (R06927, EC 1.1.1.1). Catalysed by acetaldehyde dehydrogenase / alcohol dehydrogenase: adhE.
- 3-Hydroxy-5-oxohexanoate <=> 3-Hydroxy-5-oxohexanoyl-CoA. 3-Hydroxy-5-oxohexanoate + Acetyl-CoA <=> 3-Hydroxy-5-oxohexanoyl-CoA + Acetate (R07832, EC 2.8.3.8). Catalysed by acetate CoA/acetoacetate CoA-transferase alpha subunit: CLD_1723; acetate CoA/acetoacetate CoA-transferase beta subunit: CLD_1722.
- 2,4-Diamino-6-nitrotoluene <=> 2,4-Diamino-6-hydroxylaminotoluene (R08034, EC 1.12.99.6, 1.2.7.4). Catalysed by anaerobic carbon-monoxide dehydrogenase iron sulfur subunit: CLD_3225; anaerobic carbon-monoxide dehydrogenase catalytic subunit: CLD_2358, CLD_3226; hydrogenase large subunit: hupL (CLD_2800); hydrogenase small subunit: hupS (CLD_2799).

[Modules complete in this genome]
- Pentose phosphate pathway, non-oxidative phase, fructose-6P => ribose-5P (M00007)
- Phosphate acetyltransferase-acetate kinase pathway, acetyl-CoA => acetate (M00579)
